Streptomycin biosynthesis in Clostridium sp. 27_14
Subsystem of 1896979.0 (lanl/friendlyNets), a genome-scale metabolic model of Clostridium sp. 27_14. It holds 4 reactions and 4 genes.
The model file names no subsystems; reactions are grouped by the subsystem or pathway that their identifiers have in BiGG, VMH, KEGG or MetaCyc, so a group may be only a fragment of its pathway.

1. dTTP:alpha-D-glucose-1-phosphate thymidylyltransferase (rxn01675_c0), EC 2.7.7.24
   Glucose-1-phosphate + TTP -> PPi + dTDPglucose  (cytosol)
   Genes: OKZ76798.1

2. dTDPglucose 4,6-hydro-lyase (rxn01997_c0), EC 4.2.1.46
   dTDPglucose -> H2O + dTDP-4-oxo-6-deoxy-D-glucose  (cytosol)
   Genes: OKZ76800.1

3. dTDP-4-dehydro-6-deoxy-D-glucose 3,5-epimerase (rxn02000_c0), EC 5.1.3.13
   dTDP-4-oxo-6-deoxy-D-glucose <-> dTDP-4-oxo-L-rhamnose  (cytosol)
   Genes: OKZ76799.1

4. dTDP-6-deoxy-L-mannose:NADP+ 4-oxidoreductase (rxn02003_c0), EC 1.1.1.133
   dTDP-rhamnose + NADP <-> NADPH + H+ + dTDP-4-oxo-L-rhamnose  (cytosol)
   Genes: OKZ76797.1